One subsystem of 29466.0 (lanl/friendlyNets), a genome-scale metabolic model of Veillonella parvula: 10 reactions and 8 genes.
The model file names no subsystems; reactions are grouped by the subsystem or pathway that their identifiers have in BiGG, VMH, KEGG or MetaCyc, so a group may be only a fragment of its pathway.

- NADP + 5-Methyltetrahydrofolate <=> NADPH + 5-10-Methylenetetrahydrofolate + H+ in the cytosol. 5-methyltetrahydrofolate:NADP+ oxidoreductase (EC 1.5.1.20), encoded by WP_004698072.1.
- NADP + 5-10-Methylenetetrahydrofolate <=> 5-10-Methenyltetrahydrofolate + NADPH in the cytosol. 5,10-methylenetetrahydrofolate:NADP+ oxidoreductase (EC 1.5.1.5), encoded by WP_060924355.1.
- H2O + 5-10-Methenyltetrahydrofolate <=> H+ + 10-Formyltetrahydrofolate in the cytosol. 5,10-Methenyltetrahydrofolate 5-hydrolase(decyclizing) (EC 3.5.4.9), encoded by WP_060924355.1.
- NH3 + 5-10-Methenyltetrahydrofolate => 5-Formiminotetrahydrofolate + 2 H+ in the cytosol. 5-Formiminotetrahydrofolate ammonia-lyase (cyclizing) (EC 4.3.1.4), encoded by WP_077708598.1.
- N-Formyl-GAR + 2 H+ + Tetrahydrofolate <=> GAR + H2O + 5-10-Methenyltetrahydrofolate in the cytosol. rxn03005 (EC 2.1.2.2), encoded by WP_077708111.1.
- H2O + 5-10-Methenyltetrahydrofolate <=> H+ + 5-Formyltetrahydrofolate in the cytosol. S-Aminomethyldihydrolipoylprotein:(6S)-tetrahydrofolate aminomethyltransferase (ammonia-forming) (EC 2.1.2.10), encoded by WP_004697326.1.
- 5-Formyltetrahydrofolate + ATP => ADP + Phosphate + 5-10-Methenyltetrahydrofolate in the cytosol. 5-Formyltetrahydrofolate cyclo-ligase (ADP-forming) (EC 6.3.3.2), encoded by WP_077708280.1.
- ATP + Formate + Tetrahydrofolate => ADP + Phosphate + 10-Formyltetrahydrofolate in the cytosol. Formate:tetrahydrofolate ligase (ADP-forming) (EC 6.3.4.3), encoded by WP_077708599.1.
- NADP + Tetrahydrofolate <=> NADPH + H+ + Dihydrofolate in the cytosol. 5,6,7,8-Tetrahydrofolate:NADP+ oxidoreductase (EC 1.5.1.3), encoded by WP_077707591.1.
- Dihydrofolate + NADP <=> Folate + NADPH + H+ in the cytosol. Dihydrofolate:NADP+ oxidoreductase (EC 1.5.1.3), encoded by WP_077707591.1.

Subsystem: One carbon pool by folate